One subsystem of Lactococcus lactis subsp. lactis Il1403 SEED model (ModelSEED/ProjectNotebooks), a genome-scale metabolic model of Lactococcus lactis subsp. lactis Il1403: 9 reactions and 9 genes.

- H2O + Acetyl-CoA + Acetoacetyl-CoA → CoA + H+ + HMG-CoA in the cytosol. (S)-3-Hydroxy-3-methylglutaryl-CoA acetoacetyl-CoA-lyase (EC 2.3.3.10), encoded by peg.1614.
- 2 NADPH + 2 H+ + HMG-CoA → 2 NADP + CoA + Mevalonic acid in the cytosol. (R)-Mevalonate:NADP+ oxidoreductase (CoA acylating) (EC 1.1.1.34), encoded by peg.1612.
- ATP + Mevalonic acid ⇌ ADP + 5-phosphomevalonate in the cytosol. ATP:(R)-mevalonate 5-phosphotransferase (EC 2.7.1.36), encoded by peg.412.
- ATP + 5-phosphomevalonate ⇌ ADP + 5-diphosphomevalonate in the cytosol. ATP:(R)-5-phosphomevalonate phosphotransferase (EC 2.7.4.2), encoded by peg.414.
- ATP + 5-diphosphomevalonate → ADP + Phosphate + CO2 + Isopentenyldiphosphate in the cytosol. ATP:(R)-5-diphosphomevalonate carboxy-lyase (dehydrating) (EC 4.1.1.33), encoded by peg.413.
- Isopentenyldiphosphate ⇌ DMAPP in the cytosol. Isopentenyl-diphosphate delta3-delta2-isomerase (EC 5.3.3.2), encoded by peg.415.
- 7 Isopentenyldiphosphate + trans,trans,cis-Geranylgeranyl diphosphate → 7 PPi + Bactoprenyl diphosphate in the cytosol. di-trans,poly-cis-Decaprenyl-diphosphate:isopentenyl-diphosphate (EC 2.5.1.31), encoded by peg.2185.
- Isopentenyldiphosphate + Farnesyldiphosphate → PPi + trans,trans,cis-Geranylgeranyl diphosphate in the cytosol. Farnesyl diphosphate:Isopentenyl diphosphate farnesyl transferase (EC 2.5.1.-), encoded by peg.2185.
- Pyruvate + H+ + Glyceraldehyde3-phosphate → CO2 + 1-deoxy-D-xylulose5-phosphate in the cytosol. 1-Deoxy-D-xylulose-5-phosphate pyruvate-lyase (carboxylating) (EC 2.2.1.7), encoded by (peg.1522) or (peg.1715).

Subsystem: Mevalonate Branch of Isoprenoid Biosynthesis